CLasF17_M15 (abzuniga22/gem3): Glycine and Serine Metabolism
Organism: an organism or community that the file does not name
5 reactions and 4 genes.
The model file names no subsystems; reactions are grouped by the subsystem or pathway that their identifiers have in BiGG, VMH, KEGG or MetaCyc, so a group may be only a fragment of its pathway.

- H+ + NADH + L-Aspartate 4-semialdehyde <=> NAD+ + L-Homoserine in the _c. Homoserine dehydrogenase  NADH   irreversible (EC 1.1.1.3), encoded by VBICanLib130745_0832.
- H2O + O-Phospho-L-serine => Phosphate + L-Serine in the _c. Phosphoserine phosphatase (L-serine) (EC 3.1.3.3), encoded by VBICanLib130745_0900.
- 5,6,7,8-Tetrahydrofolate + L-Serine <=> H2O + Glycine + 5,10-Methylenetetrahydrofolate in the _c. Glycine hydroxymethyltransferase, reversible (EC 2.1.2.1), encoded by VBICanLib130745_0879.
- Acetyl-CoA + Glycine <=> CoA + L-2-Amino-3-oxobutanoate in the _c. Glycine C-acetyltransferase (EC 2.3.1.29, 2.3.1.37), encoded by VBICanLib130745_0644.
- L-Serine <=> Pyruvate + Ammonium in the _c. L-serine deaminase (EC 4.3.1.15, 4.3.1.17, 4.3.1.19), no gene assigned.